One subsystem of BP (cumbof/muODE), a genome-scale metabolic model of an organism or community that the file does not name: 3 reactions and 2 genes.

1. L-Glutamate:ammonia ligase (ADP-forming), EC 6.3.1.2
   ATP + L-Glutamate + NH3 -> H+ + ADP + Phosphate + L-Glutamine  (cytosol)
   Genes: ABXX02000002_1_134 or ABXX02000003_1_376

2. glutamine synthetase, putative, EC 6.3.1.2
   ATP + NH3 + Undecaprenyl-diphospho-N-acetylmuramoyl-(N-acetylglucosamine)-L-alanyl-D-glutamyl-L-lysyl-D-alanyl-D-alanine -> H+ + ADP + Phosphate + Undecaprenyl-diphospho-N-acetylmuramoyl-(N-acetylglucosamine)-L-alanyl-D-glutaminyl-L-lysyl-D-alanyl-D-alanine  (cytosol)
   Genes: ABXX02000002_1_134 or ABXX02000003_1_376

3. glutamine synthetase, putative, EC 6.3.1.2
   ATP + NH3 + Undecaprenyl-diphospho-N-acetylmuramoyl--N-acetylglucosamine-L-ala-D-glu-meso-2-6-diaminopimeloyl-D-ala-D-ala -> H+ + ADP + Phosphate + Undecaprenyl-diphospho-N-acetylmuramoyl-(N-acetylglucosamine)-L-alanyl-D-glutaminyl-meso-2,6-diaminopimeloyl-D-alanyl-D-alanine  (cytosol)
   Genes: ABXX02000002_1_134 or ABXX02000003_1_376

Genes: ABXX02000002_1_134, ABXX02000003_1_376

Subsystem: L-glutamine biosynthesis I